One subsystem of Methylomicrobium (SergioBordel/ModelsMethanotrophs), a genome-scale metabolic model of Methylotuvimicrobium alcaliphilum: 3 reactions and 2 genes.
The model file names no subsystems; reactions are grouped by the subsystem or pathway that their identifiers have in BiGG, VMH, KEGG or MetaCyc, so a group may be only a fragment of its pathway.

reaction | equation | compartment | EC | gene rule | PMID
Acetoin racemase | ACTN ⇌ (S)-Acetoin | cytosol_0 | 5.1.2.4 | 6666666.308629.peg.4276 | -
Acetoacetate:CoA ligase (AMP-forming) | ATP + CoA + Acetoacetate → PPi + AMP + H+ + Acetoacetyl-CoA | cytosol_0 | 6.2.1.16 | 6666666.308629.peg.2861 or 6666666.308629.peg.2861 or 6666666.308629.peg.2861 | -
Butanoyl-CoA:acetate CoA-transferase | Acetyl-CoA + Butyrate → Acetate + Butyryl-CoA | cytosol_0 | 2.8.3.8 | - | -

Genes: 6666666.308629.peg.4276, 6666666.308629.peg.2861

Subsystem: Butanoate metabolism